Organism: Mus musculus
Category: Metabolic
Propagated by homology from PW022410

Reactions among these elements
1. Dihydroxyacetone phosphate + NADH => Glycerol 3-phosphate + NAD; enzyme: Glycerol-3-phosphate dehydrogenase [NAD(+)], cytoplasmic (Gpd1)
2. Palmitoleyl-CoA + Glycerol 3-phosphate => Coenzyme A + LysoPA(16:1(9Z)/0:0); enzyme: Glycerol-3-phosphate acyltransferase (Gpam), glycerol-3-phosphate acyltransferase
3. LysoPA(16:1(9Z)/0:0) + Osbondoyl-CoA => Coenzyme A + PA(16:1(9Z)/22:5(4Z,7Z,10Z,13Z,16Z)); enzyme: 1-Acyl-sn-glycerol-3-phosphate acyltransferase (Agpat2)
4. PA(16:1(9Z)/22:5(4Z,7Z,10Z,13Z,16Z)) + Water => DG(16:1(9Z)/22:5(4Z,7Z,10Z,13Z,16Z)/0:0) + Phosphate; enzyme: Phosphatidate phosphatase (Lpin1)
5. DG(16:1(9Z)/22:5(4Z,7Z,10Z,13Z,16Z)/0:0) + Gondoyl-CoA => TG(16:1(9Z)/22:5(4Z,7Z,10Z,13Z,16Z)/20:1(11Z)) + Coenzyme A; enzyme: Diacylglycerol O-acyltransferase

Proteins
Glycerol-3-phosphate dehydrogenase [NAD(+)], cytoplasmic (Gpd1, P13707); Glycerol-3-phosphate dehydrogenase [NAD(+)], cytoplasmic (Gpd1, Q5DTS5); Glycerol-3-phosphate acyltransferase; 1-acyl-sn-glycerol-3-phosphate acyltransferase

Genes in the diagram
Gpam, Agpat1, Lpin1, Dgat1

Metabolites
Coenzyme A; DG(16:1(9Z)/22:5(4Z,7Z,10Z,13Z,16Z)/0:0); Dihydroxyacetone phosphate; Glycerol 3-phosphate; Gondoyl-CoA; Hydrogen Ion; LysoPA(16:1(9Z)/0:0); NAD; NADH; Osbondoyl-CoA; PA(16:1(9Z)/22:5(4Z,7Z,10Z,13Z,16Z)); Palmitoleyl-CoA; Phosphate; TG(16:1(9Z)/22:5(4Z,7Z,10Z,13Z,16Z)/20:1(11Z)); Water

Description
A triglyceride (TG, triacylglycerol, TAG, or triacylglyceride) is an ester derived from glycerol and three fatty acids. Triglycerides are the main constituents of body fat in humans and other animals, as well as vegetable fat. They are also present in the blood to enable the bidirectional transference of adipose fat and blood glucose from the liver, and are a major component of human skin oils. (Wikipedia) De novo biosynthesis of triglycerides is also known as the phosphatidic acid pathway, and it is mainly associated with the liver and adipose tissue. All membrane-localized enzymes are coloured dark green in the image. First, dihydroxyacetone phosphate (or glycerone phosphate) from glycolysis is used by the cytosolic enzyme glycerol-3-phosphate dehydrogenase [NAD(+)] to synthesize sn-glycerol 3-phosphate. Second, the mitochondrial outer membrane enzyme glycerol-3-phosphate acyltransferase esterifies an acyl-group to the sn-1 position of sn-glycerol 3-phosphate to form 1-acyl-sn-glycerol 3-phosphate (lysophosphatidic acid or LPA). The next three steps are localized to the endoplasmic reticulum membrane. The enzyme 1-acyl-sn-glycerol-3-phosphate acyltransferase converts LPA into phosphatidic acid (1,2-diacyl-sn-glycerol 3-phosphate) by esterifying an acyl-group to the sn-2 position of the glycerol backbone. Next, magnesium-dependent phosphatidate phosphatase catalyzes the conversion of phosphatidic acid into diacylglycerol. Last, the enzyme diacylglycerol O-acyltransferase synthesizes triacylglycerol from diacylglycerol and a fatty acyl-CoA.

Pathway: De Novo Triacylglycerol Biosynthesis TG(16:1(9Z)/22:5(4Z,7Z,10Z,13Z,16Z)/20:1(11Z)) (PW137118)